One subsystem of reconstructor (mishakula-group/BioEMMA_article), a genome-scale metabolic model of an organism or community that the file does not name: 16 reactions and 14 genes.
The model file names no subsystems; reactions are grouped by the subsystem or pathway that their identifiers have in BiGG, VMH, KEGG or MetaCyc, so a group may be only a fragment of its pathway.

reaction | equation | compartment | EC | gene rule | PMID
Isovaleryl-Coa Dehydrogenase | Isovaleryl-CoA + FAD <=> Dimethylacryloyl-CoA + FADH2 | cytosol | 1.3.8.4, 1.3.99.10, 1.3.99.3 | mmi:MMAR_4741 or src:M271_48980 | -
Enoyl-Coa Hydratase, 3-Hydroxyisovaleryl-Coa Forming | H2O + Dimethylacryloyl-CoA <=> 3-Hydroxyisovaleryl-CoA | cytosol | 4.2.1.17 | eco:b2341 or eco:b3846 or eco:b1393 or dex:HWD60_13890 | -
(2S,3S)-3-hydroxy-2-methylbutanoyl-CoA:NAD+ oxidoreductase | 2-methyl-3-hydroxy-butyryl-CoA + NAD <=> 2-Methylacetoacetyl-CoA + NADH + H+ | cytosol | 1.1.1.178, 1.1.1.35 | eco:b2341 or eco:b3846 | -
Acetyl-Coa C-Acyltransferase | CoA + 2-Methylacetoacetyl-CoA <=> Acetyl-CoA + Propionyl-CoA | cytosol | 2.3.1.16, 2.3.1.9 | eco:b2342 or eco:b3845 | -
(S)-3-Hydroxyisobutyryl-CoA hydro-lyase | Methacrylyl-CoA + H2O <=> (S)-3-Hydroxyisobutyryl-CoA | cytosol | 4.2.1.17 | eco:b2341 or eco:b3846 or eco:b1393 or dex:HWD60_13890 | -
3-Hydroxy-2-methylpropanoate:NAD+ oxidoreductase | (2R)-3-hydroxy-2-methylpropanoate + NAD <=> (2S)-2-methyl-3-oxopropanoate + NADH + H+ | cytosol | 1.1.1.31, 1.1.1.35 | eco:b2341 or eco:b3846 or brv:CFK39_08545 or sro:Sros_6151 | -
Unsaturated Acyl-Coa Hydratase | 2-methyl-3-hydroxy-butyryl-CoA <=> Tiglyl-CoA + H2O | cytosol | 4.2.1.17 | eco:b2341 or eco:b3846 or eco:b1393 or dex:HWD60_13890 | -
(R)-Methylmalonyl-Coa Coa-Carbonylmutase | L-methylmalonyl-CoA <=> Succinyl-CoA | cytosol | 5.4.99.2 | eco:b2917 | -
L-3-Amino-isobutanoate:2-oxoglutarate aminotransferase | L-3-Amino-isobutyrate + 2-Oxoglutarate <=> 3-Oxo-2-methylpropanoate + L-Glutamate | cytosol | 2.6.1.22 | eco:b2662 | -
Valine Transaminase | 2-Oxoglutarate + L-Valine <=> L-Glutamate + 3-Methyl-2-oxobutanoate | cytosol | 2.6.1.42, 2.6.1.6 | eco:b3770 | -
Isoleucine Transaminase | L-Isoleucine + 2-Oxoglutarate <=> 3MOP + L-Glutamate | cytosol | 2.6.1.42 | eco:b3770 | -
BRANCHED-CHAINAMINOTRANSFERLEU-RXN | L-Leucine + 2-Oxoglutarate <=> 4MOP + L-Glutamate | cytosol | 2.6.1.42, 2.6.1.6, 2.6.1.67 | eco:b3770 | -
3-methyl-2-oxobutanoate dehydrogenase, 4-Methyl-2-oxopentanoate transforming | TPP + H+ + 4MOP <=> 3-Methyl-1-hydroxybutyl-TPP + CO2 | cytosol | 1.2.4.4 | sta:STHERM_c19760 | -
3-methyl-2-oxobutanoate dehydrogenase, 3-Methyl-2-oxopentanoate transforming | TPP + H+ + 3MOP <=> 2-Methyl-1-hydroxybutyl-TPP + CO2 | cytosol | 1.2.4.4 | sta:STHERM_c19760 | -
3-methyl-2-oxobutanoate dehydrogenase | TPP + H+ + 3-Methyl-2-oxobutanoate <=> CO2 + 2-Methyl-1-hydroxypropyl-TPP | cytosol | 1.2.4.4 | sta:STHERM_c19760 | -
3-methyl-2-oxobutanoate dehydrogenase, 2-Methyl-1-hydroxypropyl-ThPP transforming | 2-Methyl-1-hydroxypropyl-TPP + Lipoamide <=> TPP + S-(2-Methylpropionyl)-dihydrolipoamide | cytosol | 1.2.4.4 | sta:STHERM_c19760 | -

Subsystem: Valine, leucine and isoleucine degradation